AGORA2 Escherichia coli PA22: Fructose and mannose metabolism
Organism: Escherichia coli PA22
19 reactions and 23 genes.

1. D-Fructose 1-Phosphate D-Glyceraldehyde-3-Phosphate-Lyase, EC 4.1.2.13
   D-Fructose 1-phosphate <=> Dihydroxyacetone phosphate + D-Glyceraldehyde  (cytosol)
   Genes: ECPA22_RS33085 or ECPA22_RS07055
   Rhea 30854; KEGG R02568; MetaNetX MNXR99460

2. L-fuculose 1-phosphate aldolase, EC 4.1.2.17
   L-Fuculose 1-phosphate <=> Dihydroxyacetone phosphate + (S)-lactaldehyde  (cytosol)
   Genes: ECPA22_RS07720
   MetaNetX MNXR82812

3. Rhamnulose-1-phosphate aldolase, EC 4.1.2.19
   L-Rhamnulose 1-phosphate <=> Dihydroxyacetone phosphate + (S)-lactaldehyde  (cytosol)
   Genes: ECPA22_RS01535
   MetaNetX MNXR84117

4. L-fucose isomerase, EC 5.3.1.25
   L-fucose <=> L-fuculose  (cytosol)
   Genes: ECPA22_RS07710
   MetaNetX MNXR2192

5. L-fuculokinase, EC 2.7.1.51
   ATP + L-fuculose => ADP + L-Fuculose 1-phosphate + H+  (cytosol)
   Genes: ECPA22_RS07705
   MetaNetX MNXR2193

6. Hexokinase (D-Mannose:ATP), EC 2.7.1.1, 2.7.1.7
   ATP + D-Mannose => ADP + H+ + D-Mannose 6-phosphate  (cytosol)
   Rhea 11031; KEGG R01326; MetaNetX MNXR95795

7. Mannose-6-Phosphate Isomerase, EC 5.3.1.8
   D-Mannose 6-phosphate <=> D-Fructose 6-phosphate  (cytosol)
   Genes: ECPA22_RS12190 or ECPA22_RS12275 or ECPA22_RS14840
   KEGG R01819; MetaNetX MNXR101382

8. mannitol-1-phosphate 5-dehydrogenase, EC 1.1.1.17
   D-Mannitol 1-phosphate + NAD+ <=> D-Fructose 6-phosphate + H+ + NADH  (cytosol)
   Genes: ECPA22_RS03625
   MetaNetX MNXR83262

9. sorbitol-6-phosphate dehydrogenase, EC 1.1.1.140
   NAD+ + D-Sorbitol 6-phosphate <=> D-Fructose 6-phosphate + H+ + NADH  (cytosol)
   Genes: ECPA22_RS01085 or ECPA22_RS08200
   MetaNetX MNXR84172

10. Phosphomannomutase, EC 5.4.2.8
   D-Mannose 1-phosphate <=> D-Mannose 6-phosphate  (cytosol)
   Genes: ECPA22_RS12280 or ECPA22_RS12195
   Rhea 11143; KEGG R01818; MetaNetX MNXR101729

11. Mannose-1-Phosphate Guanylyltransferase (GDP), EC 2.7.7.22
   GDP + H+ + D-Mannose 1-phosphate => GDP-alpha-D-mannose(2-) + phosphate  (cytosol)
   Genes: ECPA22_RS12190 or ECPA22_RS12275
   Rhea 12908; KEGG R00883; MetaNetX MNXR101376

12. GDP-D-Mannose Dehydratase, EC 4.2.1.47
   GDP-alpha-D-mannose(2-) => GDP-4-dehydro-6-deoxy-alpha-D-mannose(2-) + H2O  (cytosol)
   Genes: ECPA22_RS12260 or ECPA22_RS12170
   Rhea 23823; KEGG R00888; MetaNetX MNXR100377

13. GDP-L-Fucose Synthase, EC 1.1.1.271
   GDP-4-dehydro-6-deoxy-alpha-D-mannose(2-) + H+ + NADPH => GDP-L-fucose(2-) + NADP+  (cytosol)
   Genes: ECPA22_RS12265 or ECPA22_RS12175
   Rhea 18888; KEGG R05692; MetaNetX MNXR100108

14. Alpha-galactosidase (EC 3.2.1.22)
   H2O + mannotriose (beta-1,4) <=> D-Galactose + Melibiose  (cytosol)
   Genes: ECPA22_RS00515
   MetaNetX MNXR79744

15. L-rhamnose isomerase, EC 5.3.1.14
   L-Rhamnose <=> L-Rhamnulose  (cytosol)
   Genes: ECPA22_RS01530
   MetaNetX MNXR4630

16. rhamnulokinase, EC 2.7.1.5
   ATP + L-Rhamnulose => ADP + H+ + L-Rhamnulose 1-phosphate  (cytosol)
   Genes: ECPA22_RS01525
   MetaNetX MNXR4631

17. L-sorbose 1-phosphate reductase, EC 1.1.1.-
   NADPH + L-Sorbose 1-phosphate <=> NADP+ + D-Sorbitol 6-phosphate  (cytosol)
   Genes: ECPA22_RS01110
   MetaNetX MNXR59462

18. xylose isomerase, EC 5.3.1.5
   D-glucose <=> D-Fructose  (cytosol)
   Genes: ECPA22_RS03755
   MetaNetX MNXR93649

19. Hexokinase (D-Fructose:ATP), EC 2.7.1.1, 2.7.1.4
   ATP + D-Fructose => ADP + D-Fructose 6-phosphate + H+  (cytosol)
   KEGG R00867; MetaNetX MNXR100614

Genes: ECPA22_RS33085, ECPA22_RS07055, ECPA22_RS07710, ECPA22_RS07705, ECPA22_RS07720, ECPA22_RS12265, ECPA22_RS12175, ECPA22_RS12260, ECPA22_RS12170, ECPA22_RS03625, ECPA22_RS12190, ECPA22_RS12275, ECPA22_RS14840, ECPA22_RS00515, ECPA22_RS12280, ECPA22_RS12195, ECPA22_RS01530, ECPA22_RS01525, ECPA22_RS01535, ECPA22_RS01085, ECPA22_RS08200, ECPA22_RS01110, ECPA22_RS03755